Glycine, serine, alanine, and threonine metabolism in Veillonella sp ACP1
Subsystem of AGORA2 Veillonella sp ACP1, a genome-scale metabolic model of Veillonella sp ACP1, version 2.01. It holds 10 reactions and 10 genes.

reaction | equation | compartment | EC | gene rule | PMID
ASPKi: aspartate kinase, irreversible | L-aspartate + ATP => 4-Phospho-L-aspartate + ADP | cytosol | - | HMPREF1151_RS03425 | -
ASAD: aspartate-semialdehyde dehydrogenase | L-Aspartate 4-semialdehyde + NADP+ + phosphate <=> 4-Phospho-L-aspartate + H+ + NADPH | cytosol | 1.2.1.11 | HMPREF1151_RS04435 | -
GCCc: glycine-cleavage complex | Dihydrolipolprotein + NAD+ => H+ + Lipoylprotein + NADH | cytosol | 1.8.1.4 | HMPREF1151_RS01595 | -
GHMT2r: Glycine Hydroxymethyltransferase, Reversible | L-serine + 5,6,7,8-Tetrahydrofolate <=> Glycine + H2O + 5,10-Methylenetetrahydrofolate | cytosol | 2.1.2.1 | HMPREF1151_RS03595 | -
HSDx: homoserine dehydrogenase (NADH) | L-homoserine + NAD+ <=> L-Aspartate 4-semialdehyde + H+ + NADH | cytosol | 1.1.1.3 | HMPREF1151_RS04585 | -
HSDy: homoserine dehydrogenase (NADPH) | L-homoserine + NADP+ <=> L-Aspartate 4-semialdehyde + H+ + NADPH | cytosol | 1.1.1.3 | HMPREF1151_RS04585 | -
HSK: homoserine kinase | ATP + L-homoserine => ADP + H+ + O-phosphonato-L-homoserine(2-) | cytosol | 2.7.1.39 | HMPREF1151_RS04580 | -
THRS: Threonine Synthase | H2O + O-phosphonato-L-homoserine(2-) => phosphate + L-threonine | cytosol | 4.2.3.1 | HMPREF1151_RS07240 | -
THRD_L: L-Threonine Deaminase | L-threonine => 2-Oxobutanoate + Ammonium | cytosol | 4.3.1.19 | HMPREF1151_RS02700 | -
PGCDr: 3-Phospho-D-glycerateNAD+ 2-oxidoreductase | 3-Phospho-D-glycerate + NAD+ <=> 3-phosphonatooxypyruvate(3-) + H+ + NADH | cytosol | 1.1.1.95 | HMPREF1151_RS07260 or HMPREF1151_RS08550 | -